Zeatin biosynthesis in Rickettsia japonica (strain ATCC VR-1363 / YH)
Subsystem of Path2Models BMID000000141830, a genome-scale metabolic model of Rickettsia japonica (strain ATCC VR-1363 / YH). It holds 1 reaction and 1 gene.
The model assigns no subsystems; reactions are grouped by the KEGG pathway of their KEGG reaction, so a group may be only a fragment of its pathway. Arrows are two-way because the pipeline did not curate directions.

1. delta2-isopentenyl-diphosphate:tRNA isopentenyltransferase (MNXR59223_i), EC 2.5.1.75, 2.5.1.8
   Dimethylallyl diphosphate + polynucleotide <-> diphosphate(3-) + tRNA containing 6-isopentenyladenosine  (intracellular)
   Genes: miaA [RJP_0500]
   KEGG R01122